1262696.0 (lanl/friendlyNets): Pyrimidine metabolism
Organism: Alistipes sp. CAG:514
53 reactions and 28 genes.
The model file names no subsystems; reactions are grouped by the subsystem or pathway that their identifiers have in BiGG, VMH, KEGG or MetaCyc, so a group may be only a fragment of its pathway.

1. ATP:CMP phosphotransferase (rxn00364_c0), EC 2.7.4.14, 2.7.4.25
   ATP + CMP + H+ <=> ADP + CDP  (cytosol)
   Genes: CCX51347.1 or CCX52184.1

2. ATP:dCMP phosphotransferase (rxn01219_c0), EC 2.7.4.14, 2.7.4.25
   dCMP + ATP + H+ <=> dCDP + ADP  (cytosol)
   Genes: CCX51347.1 or CCX52184.1

3. dCTP:cytidine 5'-phosphotransferase (rxn01705_c0), EC 2.7.1.48
   dCTP + Cytidine <=> CMP + H+ + dCDP  (cytosol)
   Genes: CCX52621.1 or CCX52112.1 or CCX52177.1

4. dCTP:uridine 5'-phosphotransferase (rxn01674_c0), EC 2.7.1.48
   Uridine + dCTP <=> H+ + UMP + dCDP  (cytosol)
   Genes: CCX52621.1 or CCX52112.1 or CCX52177.1

5. dATP:uridine 5'-phosphotransferase (rxn01129_c0), EC 2.7.1.48
   dATP + Uridine <=> dADP + H+ + UMP  (cytosol)
   Genes: CCX52621.1 or CCX52112.1 or CCX52177.1

6. Uridine 5'-monophosphate phosphohydrolase (rxn00708_c0), EC 3.1.3.5
   H2O + UMP => Phosphate + Uridine  (cytosol)
   Genes: CCX52192.1 or CCX53016.1

7. dTTP:uridine 5'-phosphotransferase (rxn01516_c0), EC 2.7.1.48
   Uridine + TTP => H+ + UMP + dTDP  (cytosol)
   Genes: CCX52621.1 or CCX52112.1 or CCX52177.1

8. dGTP:uridine 5'-phosphotransferase (rxn01370_c0), EC 2.7.1.48
   dGTP + Uridine <=> H+ + UMP + dGDP  (cytosol)
   Genes: CCX52621.1 or CCX52112.1 or CCX52177.1

9. ATP:UMP phosphotransferase (rxn00119_c0), EC 2.7.4.14, 2.7.4.22, 2.7.4.4
   ATP + H+ + UMP <=> ADP + UDP  (cytosol)
   Genes: CCX52930.1

10. dUTP:uridine 5'-phosphotransferase (rxn01679_c0), EC 2.7.1.48
   Uridine + dUTP <=> H+ + UMP + dUDP  (cytosol)
   Genes: CCX52621.1 or CCX52112.1 or CCX52177.1

11. ITP:uridine 5'-phosphotransferase (rxn00715_c0), EC 2.7.1.48
   ITP + Uridine <=> H+ + IDP + UMP  (cytosol)
   Genes: CCX52177.1

12. ITP:cytidine 5'-phosphotransferase (rxn00707_c0), EC 2.7.1.48
   ITP + Cytidine <=> IDP + CMP + H+  (cytosol)
   Genes: CCX52177.1

13. dUTP:cytidine 5'-phosphotransferase (rxn01706_c0), EC 2.7.1.48
   dUTP + Cytidine <=> dUDP + CMP + H+  (cytosol)
   Genes: CCX52621.1 or CCX52112.1 or CCX52177.1

14. ATP:dUMP phosphotransferase (rxn01517_c0), EC 2.7.4.4, 2.7.4.9
   ATP + H+ + dUMP <=> ADP + dUDP  (cytosol)
   Genes: CCX52947.1

15. dGTP:cytidine 5'-phosphotransferase (rxn01510_c0), EC 2.7.1.48
   dGTP + Cytidine <=> CMP + H+ + dGDP  (cytosol)
   Genes: CCX52621.1 or CCX52112.1 or CCX52177.1

16. ATP:dTMP phosphotransferase (rxn01513_c0), EC 2.7.4.12, 2.7.4.13, 2.7.4.9
   ATP + H+ + dTMP <=> ADP + dTDP  (cytosol)
   Genes: CCX52947.1

17. ATP:dTDP phosphotransferase (rxn01512_c0), EC 2.7.4.6
   ATP + dTDP => ADP + TTP  (cytosol)

18. dTTP:cytidine 5'-phosphotransferase (rxn01515_c0), EC 2.7.1.48
   TTP + Cytidine => CMP + H+ + dTDP  (cytosol)
   Genes: CCX52621.1 or CCX52112.1 or CCX52177.1

19. UTP:uridine 5'-phosphotransferase (rxn00712_c0), EC 2.7.1.48
   UTP + Uridine => UDP + H+ + UMP  (cytosol)
   Genes: CCX52621.1 or CCX52112.1 or CCX52177.1

20. GTP:uridine 5'-phosphotransferase (rxn00713_c0), EC 2.7.1.48
   GTP + Uridine => GDP + H+ + UMP  (cytosol)
   Genes: CCX52177.1

21. ATP:uridine 5'-phosphotransferase (rxn00709_c0), EC 2.7.1.48
   ATP + Uridine => ADP + H+ + UMP  (cytosol)
   Genes: CCX52177.1

22. dATP:cytidine 5'-phosphotransferase (rxn01128_c0), EC 2.7.1.48
   dATP + Cytidine <=> CMP + H+ + dADP  (cytosol)
   Genes: CCX52621.1 or CCX52112.1 or CCX52177.1

23. 2'-Deoxycytidine 5'-monophosphate phosphohydrolase (rxn01218_c0), EC 3.1.3.-, 3.1.3.5
   H2O + dCMP => Deoxycytidine + Phosphate  (cytosol)
   Genes: CCX53016.1 or CCX52192.1

24. Deoxycytidine aminohydrolase (rxn01800_c0), EC 3.5.4.14, 3.5.4.5
   H2O + H+ + Deoxycytidine => NH3 + Deoxyuridine  (cytosol)
   Genes: CCX52784.1

25. ATP:deoxyuridine 5'-phosphotransferase (rxn01518_c0), EC 2.7.1.21
   ATP + Deoxyuridine => ADP + H+ + dUMP  (cytosol)
   Genes: CCX52074.1

26. 2'-Deoxyuridine 5'-monophosphate phosphohydrolase (rxn01521_c0), EC 3.1.3.5
   H2O + dUMP => Phosphate + Deoxyuridine  (cytosol)
   Genes: CCX52192.1 or CCX53016.1 or CCX52192.1

27. deoxyuridine:orthophosphate 2-deoxy-D-ribosyltransferase (rxn01799_c0), EC 2.4.2.1, 2.4.2.23, 2.4.2.3
   Phosphate + Deoxyuridine <=> Uracil + deoxyribose-1-phosphate  (cytosol)
   Genes: CCX52252.1 or CCX51849.1

28. UMP:diphosphate phospho-alpha-D-ribosyltransferase (rxn00711_c0), EC 2.4.2.9
   Uracil + PRPP => PPi + H+ + UMP  (cytosol)
   Genes: CCX52909.1 or CCX52586.1

29. 5,10-Methylenetetrahydrofolate:dUMP C-methyltransferase (rxn01520_c0), EC 2.1.1.45
   5-10-Methylenetetrahydrofolate + dUMP => dTMP + Dihydrofolate  (cytosol)
   Genes: CCX51638.1

30. Thymidylate 5'-phosphohydrolase (rxn01145_c0), EC 3.1.3.35, 3.1.3.5
   dTMP + H2O => Phosphate + Thymidine  (cytosol)
   Genes: CCX52192.1 or CCX53016.1

31. ATP:thymidine 5'-phosphotransferase (rxn01143_c0), EC 2.7.1.21
   ATP + Thymidine => ADP + H+ + dTMP  (cytosol)
   Genes: CCX52074.1

32. dCMP aminohydrolase (rxn01217_c0), EC 3.5.4.12
   H2O + H+ + dCMP => dUMP + NH3  (cytosol)
   Genes: CCX52181.1

33. Orotidine-5'-phosphate:diphosphate phospho-alpha-D-ribosyl-transferase (rxn01362_c0), EC 2.4.2.10
   PRPP + Orotate => PPi + H+ + Orotidylic acid  (cytosol)
   Genes: CCX52166.1

34. orotidine-5'-phosphate carboxy-lyase (UMP-forming) (rxn00710_c0), EC 4.1.1.23
   Orotidylic acid + H+ => UMP + CO2  (cytosol)
   Genes: CCX53166.1

35. (S)-Dihydroorotate amidohydrolase (rxn01465_c0), EC 3.5.2.3
   H2O + S-Dihydroorotate <=> N-Carbamoyl-L-aspartate + H+  (cytosol)
   Genes: CCX51593.1

36. 2',3'-Cyclic CMP 3'-nucleotidohydrolase (rxn02762_c0), EC 3.1.4.16
   2',3'-Cyclic CMP + H2O => 3'-CMP + H+  (cytosol)
   Genes: CCX53016.1

37. Cytidine-5'-monophosphate phosphohydrolase (rxn00363_c0), EC 3.1.3.5, 3.1.3.91
   H2O + CMP => Phosphate + Cytidine  (cytosol)
   Genes: CCX52192.1 or CCX53016.1

38. GTP:cytidine 5'-phosphotransferase (rxn00369_c0), EC 2.7.1.-, 2.7.1.48
   GTP + Cytidine => GDP + CMP + H+  (cytosol)
   Genes: CCX52177.1

39. ATP:cytidine 5'-phosphotransferase (rxn00365_c0), EC 2.7.1.-, 2.7.1.213, 2.7.1.48
   ATP + Cytidine => ADP + CMP + H+  (cytosol)
   Genes: CCX52177.1

40. UTP:cytidine 5'-phosphotransferase (rxn00368_c0), EC 2.7.1.48
   UTP + Cytidine => UDP + CMP + H+  (cytosol)
   Genes: CCX52177.1

41. Cytidine aminohydrolase (rxn01368_c0), EC 3.5.4.5
   H2O + H+ + Cytidine => NH3 + Uridine  (cytosol)
   Genes: CCX52784.1

42. 2',3'-Cyclic UMP 3'-nucleotidohydrolase (rxn02522_c0), EC 3.1.4.16
   2',3'-Cyclic UMP + H2O => 3'-UMP + H+  (cytosol)
   Genes: CCX53016.1

43. hydrogen-carbonate:L-glutamine amido-ligase (ADP-forming, carbamate-phosphorylating) (rxn00414_c0), EC 6.3.5.5
   H2CO3 + H2O + 2 ATP + L-Glutamine => 2 ADP + Phosphate + L-Glutamate + 2 H+ + Carbamoylphosphate  (cytosol)
   Genes: CCX51889.1 and CCX51888.1

44. Carbamoyl-phosphate:L-aspartate carbamoyltransferase (rxn01018_c0), EC 2.1.3.2
   L-Aspartate + Carbamoylphosphate => Phosphate + H+ + N-Carbamoyl-L-aspartate  (cytosol)
   Genes: CCX52332.1

45. ATP:UDP phosphotransferase (rxn00117_c0), EC 2.7.4.6
   ATP + UDP => ADP + UTP  (cytosol)

46. Uridine triphosphate pyrophosphohydrolase (rxn00463_c0), EC 3.6.1.19, 3.6.1.8
   UTP + H2O => PPi + 2 H+ + UMP  (cytosol)
   Genes: CCX53081.1

47. UTP:L-glutamine amido-ligase (ADP-forming) (rxn00412_c0), EC 6.3.4.2
   H2O + ATP + L-Glutamine + UTP => ADP + Phosphate + L-Glutamate + CTP + 2 H+  (cytosol)
   Genes: CCX51865.1

48. 2'-Deoxyuridine 5'-triphosphate:oxydized-thioredoxin 2'-oxidoreductase (rxn05235_c0), EC 1.17.4.2
   trdrd + CTP => trdox + H2O + dCTP  (cytosol)
   Genes: CCX53134.1

49. NADPH:oxidized-thioredoxin oxidoreductase (rxn05289_c0), EC 1.6.4.5, 1.8.1.9
   NADPH + H+ + trdox <=> NADP + trdrd  (cytosol)
   Genes: CCX52203.1

50. 2'-Deoxyuridine 5'-triphosphate:oxydized-thioredoxin 2'-oxidoreductase (rxn05236_c0), EC 1.17.4.2
   UTP + trdrd => H2O + dUTP + trdox  (cytosol)
   Genes: CCX53134.1

51. dUTP nucleotidohydrolase (rxn01519_c0), EC 3.6.1.19, 3.6.1.23
   H2O + dUTP => PPi + 2 H+ + dUMP  (cytosol)
   Genes: CCX51783.1

52. CTP diphosphohydrolase (diphosphate-forming) (rxn00367_c0), EC 3.6.1.-, 3.6.1.65, 3.6.1.8
   H2O + CTP => PPi + CMP + 2 H+  (cytosol)
   Genes: CCX53081.1

53. UTP:ammonia ligase(ADP-forming) (rxn00410_c0), EC 6.3.4.2
   ATP + NH3 + UTP => ADP + Phosphate + CTP + 2 H+  (cytosol)
   Genes: CCX51865.1

Genes: CCX51347.1, CCX52184.1, CCX52621.1, CCX52112.1, CCX52177.1, CCX53016.1, CCX52192.1, CCX53134.1, CCX53166.1, CCX52181.1, CCX52166.1, CCX51593.1, CCX53081.1, CCX52074.1, CCX52909.1, CCX52586.1, CCX51865.1, CCX52332.1, CCX51889.1, CCX51888.1, CCX52947.1, CCX52784.1, CCX52930.1, CCX52252.1, CCX51849.1, CCX51783.1, CCX52203.1, CCX51638.1